iCyn731 (Fxe/biomodels): Drug metabolism - other enzymes
Organism: an organism or community that the file does not name
4 reactions and 3 genes.
The model file names no subsystems; reactions are grouped by the subsystem or pathway that their identifiers have in BiGG, VMH, KEGG or MetaCyc, so a group may be only a fragment of its pathway.

reaction | equation | compartment | EC | gene rule | PMID
rxn12023: capecitabine hydrolase | H2O + Capecitabine -> CO2 + 5'-Deoxy-5-fluorocytidine + 1-Pentanol | cytosol | 3.1.1.1 | Cyan7425_4397 | -
rxn12028 | H2O + Irinotecan <-> H+ + SN-38 + 1,4'-Bipiperidine-1'-carboxylic acid | cytosol | 3.1.1.1 | Cyan7425_4397 | -
rxn12030 | H2O + NPC <-> H+ + SN-38 + 4-Amino-1-piperidinecarboxylic acid | cytosol | 3.1.1.1 | Cyan7425_4397 | -
rxn11760: ATP:5-fluorouridine 5'-phosphotransferase | ATP + 5-Fluorouridine <-> ADP + 5-Fluorouridine monophosphate | cytosol | 2.7.1.48 | Cyan7425_4429 or Cyan7425_4433 | -